One subsystem of AGORA2 Escherichia coli FRIK1985, a genome-scale metabolic model of Escherichia coli FRIK1985, version 2.01: 575 reactions and 120 genes.

reaction | equation | compartment | EC | gene rule | PMID
Demand for ATP, Cytosolic | ATP + Water => ADP + proton + hydrogenphosphate | cytosol | - | - | -
DNA replication | => DNA replication | cytosol | - | unknown genes and (WP_001295576.1 or ECFRIK1985_RS11050) and ECFRIK1985_RS03985 and ECFRIK1985_RS22345 and unknown genes and (WP_001281251.1 or ECFRIK1985_RS18015) and ECFRIK1985_RS08935 and (WP_000059116.1 or ECFRIK1985_RS26170) and ECFRIK1985_RS26780 and unknown genes and ECFRIK1985_RS04810 and (ECFRIK1985_RS33590 or ECFRIK1985_RS28200 or WP_000290823.1 or ECFRIK1985_RS00150 or WP_000126625.1 or ECFRIK1985_RS00155 or WP_000126695.1) and ECFRIK1985_RS27440 and ECFRIK1985_RS19035 and ECFRIK1985_RS02090 and (ECFRIK1985_RS26155 or WP_000072067.1) and unknown gene and ECFRIK1985_RS22275 and (WP_000710159.1 or WP_000016225.1 or ECFRIK1985_RS22515 or WP_000918827.1 or WP_000833628.1) and ECFRIK1985_RS26165 | -
Protein biosynthesis | => Protein biosynthesis | cytosol | - | ECFRIK1985_RS13840 and ECFRIK1985_RS23770 and ECFRIK1985_RS23760 and ECFRIK1985_RS25165 and ECFRIK1985_RS28935 and ECFRIK1985_RS23700 and ECFRIK1985_RS23755 and ECFRIK1985_RS23660 and ECFRIK1985_RS13830 and ECFRIK1985_RS28580 and ECFRIK1985_RS23735 and ECFRIK1985_RS23825 and ECFRIK1985_RS23690 and ECFRIK1985_RS23665 and ECFRIK1985_RS02015 and ECFRIK1985_RS23695 and ECFRIK1985_RS23655 and unknown gene and (WP_000004459.1 or ECFRIK1985_RS23610) and ECFRIK1985_RS27710 and ECFRIK1985_RS17090 and ECFRIK1985_RS19520 and ECFRIK1985_RS29220 and ECFRIK1985_RS23645 and unknown gene and ECFRIK1985_RS13415 and ECFRIK1985_RS23340 and ECFRIK1985_RS27720 and ECFRIK1985_RS28950 and ECFRIK1985_RS20005 and ECFRIK1985_RS20415 and ECFRIK1985_RS25170 and unknown gene and ECFRIK1985_RS01265 and ECFRIK1985_RS26175 and ECFRIK1985_RS13815 and ECFRIK1985_RS04820 and (ECFRIK1985_RS08180 or ECFRIK1985_RS02965 or ECFRIK1985_RS27445) and ECFRIK1985_RS04300 and ECFRIK1985_RS06785 and unknown gene and ECFRIK1985_RS14645 and ECFRIK1985_RS23830 and ECFRIK1985_RS01280 and ECFRIK1985_RS13810 and ECFRIK1985_RS23740 and ECFRIK1985_RS23705 and ECFRIK1985_RS24010 and ECFRIK1985_RS27715 and ECFRIK1985_RS20020 and ECFRIK1985_RS23685 and ECFRIK1985_RS23680 and ECFRIK1985_RS23710 and ECFRIK1985_RS28945 and ECFRIK1985_RS23730 and ECFRIK1985_RS23040 and ECFRIK1985_RS02110 and ECFRIK1985_RS23780 and ECFRIK1985_RS08885 and ECFRIK1985_RS06605 and ECFRIK1985_RS14695 and ECFRIK1985_RS25535 and ECFRIK1985_RS23745 and ECFRIK1985_RS23715 and ECFRIK1985_RS23720 and ECFRIK1985_RS23725 and ECFRIK1985_RS18990 and ECFRIK1985_RS23140 and ECFRIK1985_RS23335 and ECFRIK1985_RS22510 and ECFRIK1985_RS23750 and ECFRIK1985_RS23765 and ECFRIK1985_RS23145 and ECFRIK1985_RS25530 and (ECFRIK1985_RS02960 or ECFRIK1985_RS23670) and ECFRIK1985_RS13825 and ECFRIK1985_RS23775 | -
RNA transcription | => RNA transcription | cytosol | - | ECFRIK1985_RS20010 and ECFRIK1985_RS18485 and ECFRIK1985_RS22465 and ECFRIK1985_RS23650 and (ECFRIK1985_RS23060 or WP_001031057.1) and (WP_000239733.1 or ECFRIK1985_RS26180) and ECFRIK1985_RS27725 and (WP_000437371.1 or ECFRIK1985_RS22520) and unknown gene and ECFRIK1985_RS19815 and ECFRIK1985_RS27730 and unknown genes | -
Boundary reactions, cytosol, leaves the system: 4-Hydroxy-benzyl alcohol; 5-deoxyribose; 5-Methylthio-D-ribose; S-Adenosyl-4-methylthio-2-oxobutanoate; glycolaldehyde; Hydroquinone; Sodium; Biotin; 5-Deoxyadenosine; glycine betaine; KDO(2)-lipid IV(A) with laurate; [ThiS protein].
Boundary reactions, cytosol, both ways: 4,5-dihydroxy-2,3-pentanedione; Produced biomass; 5,6-Dimethylbenzimidazole; Sulfur; Thiocarboxy-[ThiS protein].
Boundary reactions, extracellular space, both ways: 1,5-Diaminopentane; 1-hydroxy S-ibuprofen; 1-hydroxy S-ibuprofen-glucuronide; 1-OH-midazolam-glucuronide; 1-OH-midazolam; 2-Dehydro-3-deoxy-D-gluconate; 2-Demethylmenaquinone 8; 2-hydroxy-atorvastatin-acid / ortho-hydroxy-atorvastatin acid; 2-hydroxy-atorvastatin-acyl-glucuronide; 2-hydroxy-atorvastatin-lactone / ortho-hydroxy-atorvastatin lactone; 2-hydroxy-atorvastatin-lactone-glucuronide; 2-hydroxy-S-ibuprofen; 2-hydroxy S-ibuprofen-glucuronide; 2-Oxobutanoate; 2-Hydroxycarbamazepine; 2-Hydroxy Carbamazepine Glucuronide; 2-Hydroxymetronidazole; 2-Hydroxymetronidazole Glucuronide; L-dopa; 3-hydroxy S-ibuprofen; 3-hydroxy S-ibuprofen-glucuronide; 3-methoxy-acetaminophen; 3-Hydroxycarbamazepine; 3-Hydroxy Carbamazepine Glucuronide; 3-Hydroxydesloratadine; 3-Hydroxydesloratadine Glucuronide; 3-Hydroxy N-Desethylamiodarone (3-Hydroxy_MDEA) (M8); 3-Hydroxy N-Desethylamiodarone Glucuronide (3-Hydroxy_MDEA_Glc) (M15); 3-Hydroxymorphinan; 3-Hydroxymorphinan O-Glucuronide; 4-Aminobutanoate; 4-Aminobenzoate; 4-Dehydroxytempol; 4-Dehydroxytempol 1-O-Glucuronide; 4-OH-midazolam-glucuronide; 4-Hydroxydiclofenac; 4-Hydroxydiclofenac Glucuronide; 4-Hydroxybenzyl Ketoprofen; 4-Hydroxybenzyl Ketoprofen Glucuronide; 4-Hydroxy Levamisole (M1); 4-Hydroxy Levamisole Glucuronide; 4-Hydroxymethamphetamine; 4-Hydroxymethamphetamine Glucuronide; 4-Hydroxypropanolol; 4-Hydroxypropranolol Glucuronide; 4-Hydroxytriazolam; 4-Hydroxy Triazolam Glucuronide; 4-Hydroxyvoriconazole; 4-Hydroxyvoriconazole Glucuronide; 4-OH-midazolam; 5-Aminosalicylic Acid (Mesalamine); 5-Fluorouracil; 5-Methyltetrahydrofolate; 5-Hydroxy-Sulfapyridine; 5-Hydroxy-Sulfapyridine-O-Glucuronide; 5-hydroxy-fluvastatin; 5-hydroxy-fluvastatin-glucuronide; 6-beta-OH-gliclazide; 6-beta-OH-gliclazide-glucuronide; 6-hydroxy-fluvastatin; 6-hydroxy-fluvastatin-glucuronide; 7-Aminoclonazepam; 7-beta-OH-gliclazide; 7-beta-OH-gliclazide-glucuronide; 7-Dehydrochenodeoxycholate; 3alpha,12alpha-Dihydroxy-7-oxo-5beta-cholanate; 7-hydroxy-Efavirenz; 7-hydroxy-Efavirenz Glucuronide; 8,14-Dihydroxyefavirenz; 8,14-Dihydroxyefavirenz Glucuronide; 8-hydroxy-Efavirenz; 8-hydroxy-Efavirenz Glucuronide; chenodeoxycholate; L-cysteate(1-); N-Hydroxylated Phenacetin; N-Hydroxylated Phenacetin Glucuronide; R-6-Hydroxywarfarin; R-6-Hydroxywarfarin Glucuronate; R-7-Hydroxywarfarin; R-7-Hydroxy Warfarin Glucuronate; R-8-Hydroxywarfarin; R-8-Hydroxywarfarin Glucuronate; S-4-Hydroxywarfarin; S-4-Hydroxywarfarin Glucuronate; S-6-Hydroxywarfarin; S-6-Hydroxywarfarin Glucuronate; Acetate; N-Acetyl-5-Aminosalicylic Acid; Acetyl 4-Aminobenzoylglycine; Acetyl 4-Aminobenzoylglycine Glucuronide; Acetaldehyde; N-acetyl-D-glucosamine; N-Acetylisoniazid; acetaminophen/ paracetamol; Acetaminophen Glucuronide; Acetaminophen glucuronide; Adenosine; Adenosylcobalamin; 2-Oxoglutarate; D-alanine; L-alanine; L-alanyl-L-aspartate; L-alanyl-L-glutamine; L-alanyl-L-glutamate; L-alanylglycine; L-alanyl-L-histidine; L-alanyl-L-leucine; L-alanyl-L-threonine; Allantoin; 4-Hydroxyalprazolam; 4-Hydroxyalprazolam Glucuronide; Alpha-Hydroxyalprazolam; Alpha-Hydroxyalprazolam Glucuronide; Desmethylalfentanil (AM14); Desmethylalfentanil Glucuronide (AM14 Glucuronide); AM1c (cyclosporine); AM1c-glucuronide (cyclosporine); N-(4-Hydroxyphenyl)Propanamide (AM5); N-(4-Hydroxyphenyl)Propanamide Glucuronide (AM5 Glucuronide); Desmethylnoralfentanil (AM6); Desmethylnoralfentanil Glucuronide (AM6 Glucuronide); Amiodarone; Carboxylamiodarone (M12); Carboxylamiodarone Glucuronide (M19); Amiodarone Glucuronide (M16); 4-Aminobenzoylglycine; 4-Aminobenzoylglycine Glucuronide; Oxidation Product Of M3 M6; Amantadine M6 Glucuronide; 7-Amino Nitrozepam; L-arabinose; Arbutin; L-arginine; L-asparagine; arsenite; arsenate; L-aspartate; atorvastatin-acid; atorvastatin-acyl-glucuronide / G2; atorvastatin-ether-glucuronide -G1; atorvastatin-lactone; atorvastatin-lactone-ether-glucuronide / G3; (Bis-(P-Hydroxyphenyl)-Pyridyl-2-Methane; Bis-(P-Hydroxy-Phenyl)-Pyridyl-2-Methane Glucuronide; BILR 355; BILR M10; BILR M12; BILR M14; BILR M15; BILR M16.
Boundary reactions, extracellular space, both ways: BILR M7; Bosentan; Bosentan Glucuronide; Biotin; butanesulfonate; benzoate; Benzoic Acid Glucuronide; Benzamide; calcium(2+); S-carboxy ibuprofen; S-carboxy ibuprofen glucuronide; Cob(I)alamin; Cob(II)alamin; Carbamazepine; Carbamazepine Glucuronide; Cadmium; CD6168; CD6168 Glucuronide; L-cysteinylglycine; Chloramphenicol; Chloramphenicol 3-Glucuronide; Choline; Cholate; Citrate; Chloride; Celecoxib; Carboxycelecoxib; Carboxycelecoxib Glucuronide; Celecoxib Glucuronide; Clopidogrel Carboxylic Acid; Clopidogrel Acyl-Beta-D-Glucuronide; Carbon dioxide; Co2+; L-Carnitine; cerivastatin-M1; cerivastatin-M23; cytosine; crotonobetaine; Cu2+; cerivastatin-M1-glucuronide; cerivastatin-M23-glucuronide; Cyanate; Cytidine; Clonazepam; Deaminated Amiodarone (M5); Deaminated Amiodarone Glucuronide (M14); 2-deoxyadenosine; Diclofenac; Diclofenac Acyl Glucuronide; deoxycholic acid; Deoxycytidine; Di-N-Desethylamiodarone (DDEA); Di-N-Desethylamiodarone Glucuronide Conjugate (DDEA_Glc); Desmethylastemizole; Desmethylastemozole Glucuronide; Gemcitabine; 2,2-Difluorodeoxyuridine; glycochenodeoxycholate; Deoxyguanosine; 2,3-dihydroxicinnamic acid; 3-(2,3-Dihydroxyphenyl)propanoate; Digoxin; Digoxin 16-Glucuronide; Deoxyinosine; Deleobuvir; Deleobuvir Glucuronide; Dimethylamine; Dimethyl sulfide; Dimethyl sulfoxide; 5-O-Desmethyl Donepezil; 6-O-Desmethyldonepezil; Donepezil Metabolite M11; Donepezil Metabolite M12; Donepezil Metabolite M13; Donepezil Metabolite M14; Donepezil Metabolite M9; Etravarine Dihydroxylated (M4, M5, M6); Etravarine Dihydroxylated Glucuronide; Dihydroxyvoriconazole; Dihydroxyvoriconazole Glucuronide; Dopamine; 2-deoxy-D-ribose; Deoxyuridine; Dextrorphan; Dextrorphan O-Glucuronide; Efavirenz; Efavirenz Glucuronide; Eltrombopag; Eltrombopag Glucuronide (M2); Eltrombopag M3 (Glucuronide Conjugate); Eltrombopag M4 (Glucuronide Conjugate); Estradiol c; 17beta-estradiol 3-glucosiduronic acid; Estriol c; 16-Glucuronide-estriol; Estrone cytosol; estrone 3-glucosiduronic acid; Ethanolamine; ethanesulfonate; Ethanol; Ezetimibe; Ezetimibe Glucuronide; formaldehyde; 5-Fluorocytosine; Fe2+; Fe3+; Ferrichrome; Folate; Formate; D-Fructose; D-Fructuronate; L-Fucose 1-phosphate; Fumarate; fluvastatin; fluvstatin-glucuronide; des-isopropyl-dihydro-fluvastatin-tetranor; des-isopropyl-dihydro-fluvastatin-tetranor-glucuronide; D-Glucose 6-phosphate; D-Galactose; D-Galactarate; D-Galactonate; galactitol; D-Galacturonate; D-Glucosamine; gamma-butyrobetaine; glycocholate; glucuronide-conjugate of 3-methoxy-acetaminophen; D-glucose; D-gluconate; D-glucarate(2-); D-glucuronate; L-glutamine; Galantamine; Galantamine Glucuronide; L-glutamate; Glycine; Glycyl-L-asparagine; Glycyl-L-aspartate; glycine betaine; Glycerol; Glycerol 3-phosphate; Gly-Cys; Glycyl-L-glutamine; Glycyl-L-glutamate; Glycylleucine; Glycyl-L-methionine; Glycylphenylalanine; Glycylproline; Glycyl-L-tyrosine; Gemfibrozil.
Boundary reactions, extracellular space, both ways: Gemfibrozil 1-O-Beta-Glucuronide; Gemfibrozil M1 (4-Ring Hydroxylated Metabolite); Gemfibrozil M2 (Benzyl Alcohol Metabolite); Gemfibrozil M3 (Benzoic Acid Metabolite); M3 Glucuronide; M2 Glucuronide; M1 Glucuronide; Guanosine; glucuronide-thiomethyl-acetaminophen conjugate; proton; Hydrogen; Water; Hexadecanoate (n-C16:0); hexanesulfonate; Hg2+; L-histidine; Hesperetin; Hesperetin 3,7-Diglucuronide; Hesperetin 3-O-Glucuronide (Aglycone Of Hesperidin); Hesperetin 3-O-Sulfate; Hesperetin 3-O-Glucuronide 7-Sulfate; Hesperetin 7-O-Glucuronide (Aglycone Of Hesperidin); Hesperetin 7-O-Sulfate; Hesperetin 7-O-Glucuronide 3-Sulfate; Hypoxanthine; ibuprofen-S; ibuprofen acyl glucuronide; L-Idonate; L-isoleucine; Indomethacin; Indomethacin Glucuronide; indole-3-acetate; Indole; Inosine; Indinavir; Indanyl Glucuronide M1; Isethionic acid; Isoniazid; Isosorbide 5-Mononitrate; Isosorbide 5-Mononitrate 2-Beta-D-Glucuronide; potassium; Ketoprofen (2-(3-Benzoylphenyl)Propionic Acid); Ketoprofen Glucuronide; D-lactate; L-lactate; Lactulose; Lactose; L-leucine; Losartan-E3174/ losartan-M6; Losartan; Losartan-N1-glucuronide; Losartan-M4 (glucuronide derivative); Losartan-N2-glucuronide / Losartan-M7; L-lysine; L-malate; Maltose; Maltohexaose; maltotriose; D-Mannose; D-Mannose 6-phosphate; mannotriose (beta-1,4); Midazolam; Midazolam Glucuronide; Midazolam-Glucuronide; Melibiose; methanol; D-Methionine; L-methionine; L-methionyl-L-alanine; L-methionine-R-sulfoxide; L-Methionine Sulfoxide; magnesium; Misonidazole; Misonidazole Glucuronide; Mn2+; D-Mannitol; 3-(n-Morpholino)Propanesulfonic Acid; Menaquinone 7; Menaquinone 8; Morphine; Morphine 3-Glucuronide; Morphine 6-Glucuronide; methanesulfonate; Metronidazole; Metronidazole Beta-D-Glucuronide; Sodium; Nicotinate; Nicotinamide; Nitrosochloramphenicol; Ammonium; NMN; Nitrite; Nitrate; Nisoldipine (M5); Nisoldipine (M5) Glucuronide; Norverapamil; Norverapamil Glucuronide; Nitrazepam, Benzalin, Neozepam; O2; octadecanoate (n-C18:0); O-Desmethylepigalantamine; O-Desmethylepigalantamine Glucuronide; O-Desmethylgalantamine; O-Desmethylgalantamine Glucuronide; Etravarine Monohydroxylated (M1, M2, M3); Etravarine Monohydroxylated Glucuronide (M7); P-Hydroxyphenobarbital; Phenobarbital O-Glucuronide; Ornithine; oxalate(2-); phenylacetate; Lead; p-Cresol; L-phenylalanine; Protoheme; p-hydroxyphenylpropionic acid; 3-(3-Hydroxyphenyl)Propionate Glucuronide; Phenacetin Glucuronide; hydrogenphosphate; Pimelate; (R)-Pantothenate; Propionate; Diphosphate; Phenylpropanoate; L-proline; Probenecid; Probenecid Acyl Beta-D-Glucuronide; Prontosil; Prontosil Glucuronide; Propranolol; Propranolol Glucuronide; Paroxetine Mi; Paroxetine Mii; Paroxetine Mii Glucuronide; Paroxetine Mi Glucuronide; Putrescine; pitavastatin; pitavastatin-glucuronide; pravastatin; pravastatin glucuronide; Pyridoxamine; Pyridoxal; Pyridoxine; R406; Lactam N-Glucuronide Of R406; R529; Glucuronide R529; R788 (Fostamatinib); Regorafenib; regorafenib-N-ß-glucuronide.
Boundary reactions, extracellular space, both ways: Repaglinide; Repaglinide Acyl-Beta-D-Glucuronide; D-ribose; Riboflavin; SKF 104557 (N-Despropyl Ropinirole); SKF 104557 Carbamyl Glucuronide; SKF 96990; SKF 96990 Glucuronide; Hydroxy Ropinirole; SKF 89124 Glucuronide; rosuvastatin; rosuvastatin-glucuronide; Salicin; Sb-611855 (Intermediate Of M3); Sb_Y (Intermediate Of M4); D-glucitol; SCH 488128; SCH 57871; SCH 57871 Glucuronide; selenate; selenite; D-serine; L-serine; Nw 1689 (N-Dealkylated Safinamide); Nw 1689 Acyl Glucuronide; Sulfathiazole; Sulfathiazole Glucuronide; Siroheme; simvastatin-acyl-glucuronide; 2-Sulfamoylacetylphenol; 2-Sulfamoylacetylphenol Glucuronide; simvastatin dihydroxy acid form; SN-38; SN38 glucuronide; sulfate; Spermidine; Sulfinpyrazone; Sulfinpyrazone Glucuronide; Sulfinpyrazone Sulfone; Sulfinpyrazone Sulfone Glucuronide; Sitagliptin; Sitagliptin M3 (Ether Glucuronide Conjugate Of A Hydroxylated Derivative); Sitagliptin M4 (N-Carbomyl Glucuronide Conjugate); Succinate; Sucrose; sulfoacetate; D-Tagaturonate; N-(2-Methyl-3-Chlorophenyl)-Anthranilic Acid; Taurine; taurocholate; taurochenodeoxycholate; Taurodeoxycholic acid; Troglitazone; Troglitazone Glucuronide; 5,6,7,8-Tetrahydrofolate; Thiamin; L-threonine; thiomethyl-sulphoxide-conjugate-acetaminophen; Thymidine; Tolfenamic Acid; Tolfenamic Acid 1A; Tolfenamic Acid 1B; Tolfenamic Acid 1X; Tolfenamic Acid 2; Tolfenamic Acid 2A; Tolfenamic Acid 3; Tolfenamic Acid 4; N-(2-Hydroxymethyl-3-Chlorophenyl)-Anthranilic Acid; N-(2-Hydroxymethyl-3-Chloro-4-Hydroxyphenyl)-Anthranilic Acid; N-(2-Formyl-3-Chlorophenyl) Anthranilic Acid; N-(2-Methyl-3- Chloro-4-Hydroxyphenyl)-Anthranilic Acid; Tolfenamic Acid M4A; N-(2-Methyl-3-Chloro-5-Hydroxyphenyl)-Anthranilic Acid; Tolfenamic Acid M5A; Tolfenamic Acid M5B; N-(2-Carboxy-3-Chlorophenyl)-Anthranilic Acid; N-(2-Methyl-3-Chloro-4-Metoxyphenyl)-Anthranilic Acid; Telmisartan; Telmisartan Glucuronide; trimethylamine; thiomethyl-conjugate-acetaminophen; Trimethylamine N-oxide; Tolcapone; Tolcapone N-Acetyl Amino Metabolite; Tolcapone N-Acetyl Amino Glucuronide; Tolcapone Amine Derivative; Tolcapone Amine Glucuronide; Tolcapone 3-Beta-D-Glucuronide; Tempol 1-O-Glucuronide And 4-O-Glucoside; Tempol 4-O-Glucoside; Tempol 4-O-Glucuronide; Tempol Hydroxylamine; Trehalose; L-tryptophan; thiomethyl-sulphoxide-acetaminophen-glucuronide; thiosulfate(2-); tetradecanoate (n-C14:0); L-tyrosine; uracil; Uridine; L-valine; Xanthine; aldehydo-D-xylose; Zinc.

Subsystem: Exchange/demand reaction